Tryptophan metabolism in Escherichia coli TW10828
Subsystem of AGORA2 Escherichia coli TW10828, a genome-scale metabolic model of Escherichia coli TW10828, version 2.01. It holds 11 reactions and 12 genes.

1. Acetyl Coenzyme A C-Acetyltransferase (ACACT1r), EC 2.3.1.9
   2 Acetyl-CoA <-> Acetoacetyl-CoA + CoA  (cytosol)
   Genes: (TW10828_RS0110155 or TW10828_RS0108560) or (TW10828_RS0110155 or TW10828_RS0108560 or TW10828_RS0118420)

2. anthranilate synthase (ANS), EC 4.1.3.27
   chorismate + L-glutamine -> anthranilate + L-glutamate + H+ + Pyruvate  (cytosol)
   Genes: 913089.3.1415_1.peg or 913089.3.1416_2_5.peg

3. anthranilate phosphoribosyltransferase (ANPRT), EC 2.4.2.18
   anthranilate + 5-Phospho-alpha-D-ribose 1-diphosphate -> Diphosphate + N-(5-Phospho-D-ribosyl)anthranilate  (cytosol)
   Genes: 913089.3.1416_2_5.peg

4. phosphoribosylanthranilate isomerase (PRAI), EC 5.3.1.24
   N-(5-Phospho-D-ribosyl)anthranilate <-> 1-(2-Carboxyphenylamino)-1-deoxy-D-ribulose 5-phosphate  (cytosol)
   Genes: 913089.3.1417_9_6.peg

5. indole-3-glycerol-phosphate synthase (IGPS), EC 4.1.1.48
   1-(2-Carboxyphenylamino)-1-deoxy-D-ribulose 5-phosphate + H+ -> C-(3-Indolyl)-glycerol 3-phosphate + CO2 + H2O  (cytosol)
   Genes: 913089.3.1417_9_6.peg

6. tryptophan synthase (indoleglycerol phosphate) (TRPS1), EC 4.2.1.20
   C-(3-Indolyl)-glycerol 3-phosphate + L-serine -> Glyceraldehyde 3-phosphate + H2O + L-tryptophan  (cytosol)
   Genes: 913089.3.1418_11.peg or 913089.3.1419_10.peg

7. (1S,2R)-1-C-(indol-3-yl)glycerol 3-phosphate (TRPS3r), EC 4.2.1.20
   C-(3-Indolyl)-glycerol 3-phosphate <-> Glyceraldehyde 3-phosphate + Indole  (cytosol)
   Genes: TW10828_RS0107215 and TW10828_RS0107210

8. tryptophan synthase (indole) (TRPS2), EC 4.2.1.122, 4.2.1.20
   Indole + L-serine -> H2O + L-tryptophan  (cytosol)
   Genes: TW10828_RS0107215 and TW10828_RS0107210

9. Tryptophan 2-monooxygenase (L_TRPCOO), EC 1.13.12.3
   O2 + L-tryptophan -> CO2 + H2O + Indole-3-acetamide  (cytosol)

10. Tryptophanase (L-tryptophan) irreversible (TRPAS2i)
   H2O + L-tryptophan -> Indole + Ammonium + Pyruvate  (cytosol)

11. anthranilate synthase 2 (ANS2), EC 4.1.3.27
   chorismate + Ammonium -> anthranilate + H2O + H+ + Pyruvate  (cytosol)
   Genes: TW10828_RS0107200 and TW10828_RS0107195